Metabolism of lipids (systemsomicslab/MSLipidMapper): Reactions with no subsystem (part 1 of 2)
Organism: an organism or community that the file does not name
437 reactions.

- 2 SUMO2:UBE2I + VDR → 2 Ube2i + polySUMO2-VDR in the nucleoplasm. PIAS4 SUMOylates VDR with SUMO2, no gene assigned.
- H+ + TOD-CoA + NADPH → NADP+ + ST-CoA in the cytosol. TECR,TECRL dehydrogenate TOD-CoA to ST-CoA (EC 1.3.8.9), no gene assigned.
- 2 Fe(2+)Cb5 + 2 H+ + ST-CoA + O2 → 2 H2O + 2 Fe(3+)Cb5 + OLE-CoA in the cytosol. SCD desaturates ST-CoA to OLE-CoA (EC 1.14.19.1), no gene assigned.
- H2O + GM2A:GA1 → Gal + GM2A:GA2 in the lysosomal lumen. Beta-galactosidases hydrolyze GM2A:GA1 to GM2A:GA2 (EC 3.2.1.23), no gene assigned.
- H2O + GM2A:GA2 → GM2A:LacCer + GalNAc in the lysosomal lumen. bHEXA,bHEXB hydrolyze GM2A:GA2 to GM2A:LacCer (EC 3.2.1.52), no gene assigned.
- DPAn-3 + O2 → 17(S)-Hp-DPAn-3 in the cytosol. ALOX15 oxidises DPAn-3 to 17(S)-Hp-DPAn-3 (EC 1.13.11.33), no gene assigned.
- NADP+ + 17(S)-Hp-DPAn-3 → 16(S),17(S)-epoxy-DPAn-3 + NADPH in the cytosol. ALOX5 dehydrogenates 17(S)-Hp-DPAn-3 to 16(S),17(S)-epoxy-DPAn-3, no gene assigned.
- 17(S)-Hp-DPAn-3 + O2 → 7,17-diHp-DPAn-3 in the cytosol. ALOX5 oxidises 17(S)-Hp-DPAn-3 to 7,17-diHp-DPAn-3, no gene assigned.
- NADP+ + 7,17-diHp-DPAn-3 → 7,8-epoxy,17-HDPAn-3 + NADPH in the cytosol. ALOX5 dehydrogenates 7,17-diHp-DPAn-3 to 7,8-epoxy,17-HDPAn-3, no gene assigned.
- 2 NADPH + 2 H+ + O2 + 11DCORT → 2 NADP+ + CORT + H2O in the mitochondrial matrix. CYP11B1 oxidises 11DCORT (EC 1.14.15.4), no gene assigned.
- H2O + PALM:protein → H+ + PALM + protein in the lysosomal lumen. PPT1 hydrolyses palmitoylated proteins (EC 3.1.2.22), no gene assigned.
- MCFA-CoA, LCFA-CoA + H2O → H+ + MCFA, LCFA + CoA-SH in the peroxisomal matrix. Peroxisomal ACOT4,6,8 hydrolyse MCFA-CoA, LCFA-CoA (EC 3.1.2.20), no gene assigned.
- 3a,7a,12a-trihydroxy-5b-cholest-24-one-CoA + CoA-SH → choloyl-CoA + propionyl CoA in the peroxisomal matrix. Thiolysis of 3alpha,7alpha,12alpha-trihydroxy-5beta-cholan-24-one-CoA yields choloyl-CoA (3alpha,7alpha,12alpha-trihydroxy-5beta-cholan-24-one-CoA) and propionyl CoA (EC 2.3.1.176), no gene assigned.
- CAR + propionyl CoA → Propionylcarnitine + CoA-SH in the peroxisomal matrix. propionyl-CoA + carnitine => propionylcarnitine + CoASH (EC 2.3.1.7), no gene assigned.
- Phytanate + CoA-SH + ATP → AMP + PPi + Phytanoyl-CoA in the peroxisomal matrix. phytanate + CoA-SH + ATP => phytanoyl-CoA + AMP + pyrophosphate (EC 6.2.1.24), no gene assigned.
- O2 + 2OG + Phytanoyl-CoA → SUCCA + 3S2HPhy-CoA + CO2 in the peroxisomal matrix. phytanoyl-CoA + 2-oxoglutarate + O2 => 2-hydroxyphytanoyl-CoA + succinate + CO2 (EC 1.14.11.18), no gene assigned.
- 3S2HPhy-CoA → FOR-CoA + Pristanal in the peroxisomal matrix. 2-hydroxyphytanoyl-CoA => pristanal + formyl-CoA, no gene assigned.
- NAD+ + Pristanal + H2O → 2 H+ + NADH + pristanate in the peroxisomal matrix. ALDH3A2-2 oxidizes pristanal to pristanate (EC 1.2.1.3), no gene assigned.
- pristanate + CoA-SH + ATP → (2R) Pristanoyl-CoA + AMP + PPi in the peroxisomal matrix. pristanate + CoA-SH + ATP => pristanoyl-CoA + AMP + pyrophosphate, no gene assigned.
- (2R) Pristanoyl-CoA → (2S) Pristanoyl-CoA in the peroxisomal matrix. Isomerization of (2R)-pristanoyl-CoA to (2S)-pristanoyl-CoA, no gene assigned.
- O2 + (2S) Pristanoyl-CoA → trans-2,3-dehydropristanoyl-CoA + H2O2 in the peroxisomal matrix. (2S)-pristanoyl-CoA + O2 => trans-2,3-dehydropristanoyl-CoA + H2O2 (ACOX3), no gene assigned.
- trans-2,3-dehydropristanoyl-CoA + H2O → 3-hydroxypristanoyl-CoA in the peroxisomal matrix. trans-2,3-dehydropristanoyl-CoA + H2O => 3-hydroxypristanoyl-CoA (EC 4.2.1.150, 4.2.1.74), no gene assigned.
- NAD+ + 3-hydroxypristanoyl-CoA → H+ + NADH + 3-ketopristanoyl-CoA in the peroxisomal matrix. 3-hydroxypristanoyl-CoA + NAD+ => 3-ketoxypristanoyl-CoA + NADH + H+, no gene assigned.
- 3-ketopristanoyl-CoA + CoA-SH → 4,8,12-trimethyltridecanoyl-CoA + propionyl CoA in the peroxisomal matrix. 3-ketopristanoyl-CoA + CoASH => 4,8,12-trimethyltridecanoyl-CoA + propionyl-CoA (EC 2.3.1.176), no gene assigned.
- O2 + (2S) Pristanoyl-CoA → trans-2,3-dehydropristanoyl-CoA + H2O2 in the peroxisomal matrix. ACOX2:FAD, ACOXL:FAD oxidise (2S)-pristanoyl-CoA to trans-2,3-dehydropristanoyl-CoA, no gene assigned.
- CoA-SH + 3a,7a-dihydroxy-5b-cholest-24-one-CoA → chenodeoxycholoyl-CoA + propionyl CoA in the peroxisomal matrix. Thiolysis of 3alpha,7alpha-dihydroxy-5beta-cholan-24-one-CoA yields chenodeoxycholoyl-CoA (3alpha,7alpha-dihydroxy-5beta-cholan-24-one-CoA) and propionyl CoA (EC 2.3.1.176), no gene assigned.
- chenodeoxycholoyl-CoA + Gly, TAU → chenodeoxycholate bile salts + H+ + CoA-SH in the peroxisomal matrix. Chenodeoxycholoyl CoA reacts with glycine or taurine to form glycochenodeoxycholate or taurochenodeoxycholate, no gene assigned.
- 3-ketohexacosanoyl-CoA + CoA-SH → Ac-CoA + tetracosanoyl-CoA in the peroxisomal matrix. 3-ketohexacosanoyl-CoA + CoASH => tetracosanoyl-CoA + acetyl-CoA (EC 2.3.1.16), no gene assigned.
- Ac-CoA + CAR → CoA-SH + ACAR in the peroxisomal matrix. acetyl-CoA + carnitine => acetylcarnitine + CoASH (EC 2.3.1.7), no gene assigned.
- 1-3-oxo-THA-CoA + CoA-SH → propionyl CoA + DHA-CoA in the peroxisomal matrix. Formation of DHA-CoA catalysed by sterol carrier protein X (SCPx) (EC 2.3.1.176), no gene assigned.
- H2O + DHA-CoA → DHA + CoA-SH in the peroxisomal matrix. Conversion of DHA-CoA to docosahexaenoic acid (DHA) (EC 3.1.2.1), no gene assigned.
- VLCFA + CoA-SH + ATP → VLCFA-CoA + AMP + PPi in the peroxisomal matrix. SLC27A2-mediated ligation of peroxisomal fatty acid and CoASH, no gene assigned.
- 1-3-oxo-THA-CoA + CoA-SH → Ac-CoA + DHA-CoA in the peroxisomal matrix. Formation of DHA-CoA catalysed by 3-ketoacyl-CoA thiolase (EC 2.8.3.8), no gene assigned.
- Ac-CoA + H2O → CH3COO- + H+ + CoA-SH in the peroxisomal matrix. acetyl-CoA + H2O => acetate + CoASH + H+ (EC 3.1.2.1), no gene assigned.
- Gly, TAU + choloyl-CoA → cholate bile salts + H+ + CoA-SH in the peroxisomal matrix. Choloyl CoA reacts with glycine or taurine to form glycocholate or taurocholate, no gene assigned.
- H2O + choloyl-CoA → H+ + CCA + CoA-SH in the peroxisomal matrix. Hydrolysis of choloyl-CoA to cholate and CoASH (EC 3.1.2.27), no gene assigned.
- MTMR6 + Mtmr9 → MTMR6:MTMR9 in the cytosol. MTMR6 binds MTMR9, no gene assigned.
- H+ + NADPH + 5beta-cholestan-7alpha,24(S)-diol-3-one → NADP+ + 5beta-cholestan-3alpha,7alpha,24(S)-triol in the cytosol. 5beta-cholestan-7alpha,24(S)-diol-3-one is reduced to 5beta-cholestan-3alpha,7alpha,24(S)-triol (EC 1.1.1.2), no gene assigned.
- PI4P + PLEKHA3,8 + ARF1 → ARF1:PLEKHA3,8:PI4P in the Golgi membrane. PLEKHA3,8 bind PI4P, ARF1, no gene assigned.
- 2 NADPH [mitochondrial matrix] + 2 CYP11A1:FDXR:FDX1,FDX1L (red.) [mitochondrial matrix] + 2 H+ [mitochondrial matrix] + 20a,22b-DHCHOL [mitochondrial inner membrane] + O2 [mitochondrial matrix] → 2 NADP+ [mitochondrial matrix] + ISCAL [mitochondrial matrix] + 2 CYP11A1:FDXR:FDX1,FDX1L (ox.) [mitochondrial matrix] + PREG [mitochondrial matrix] + 2 H2O [mitochondrial matrix]. CYP11A1 cleaves 20a,22b-DHCHOL (EC 1.14.15.6), no gene assigned.
- VLC3HA-CoA → H2O + 2,3-TE-CoA in the cytosol. PTPLs dehydrate VLC3HA-CoA to VLCTDA-CoA (EC 4.2.1.150, 4.2.1.74), no gene assigned.
- 2 NADPH + 2 H+ + O2 + 11DCORST → 2 NADP+ + CORST + H2O in the mitochondrial matrix. CYP11B2 oxidises 11DCORST to CORST (EC 1.14.15.4), no gene assigned.
- 2 NADPH + CORST + 2 H+ + O2 → 2 NADP+ + 18HCORST + H2O in the mitochondrial matrix. CYP11B2 18-hydroxylates CORST to 18HCORST, no gene assigned.
- 2 NADPH + 18HCORST + 2 H+ + O2 → 2 NADP+ + 2 H2O + ALDO in the mitochondrial matrix. CYP11B2 oxidises 18HCORST to ALDO, no gene assigned.
- H+ + NADPH + (2E,4E)-dienoyl-CoA → NADP+ + 4,5-saturated-(3E)-enoyl-CoA(4-) in the peroxisomal matrix. DECR2 reduces a (2E,4E)-dienoyl-CoA to a 4,5-saturated-(3E)-enoyl-CoA (EC 1.3.1.38), no gene assigned.
- H+ + NADPH + O2 + CHOL → H2O + 25OH-CHOL + NADP+ in the cytosol. Cholesterol is hydroxylated to 25-hydroxycholesterol, no gene assigned.
- 25OH-CHOL + H+ + NADPH + O2 → H2O + NADP+ + CHOL3b,7a,25TRIOL in the cytosol. CYP7B1 7-hydroxylates 25OH-CHOL, no gene assigned.
- Corticosteroids + SERPINA6 → CBG:Corticosteroids in the extracellular region. Corticosteroids bind to CBG in blood, no gene assigned.
- DPAn-3 + hydrogen donor + O2 → H2O + 13(R)-HDPAn-3 + hydrogen acceptor in the cytosol. PTGS2 dimer oxidises DPAn-3 to 13(R)-HDPAn-3, no gene assigned.
- H+ + DHA + NADPH + O2 → H2O + NADP+ + 14(R)-HDHA in the cytosol. CYPs hydroxylate DHA to 14(R)-HDHA, no gene assigned.
- H+ + NADPH + O2 + 14(R)-HDHA → H2O + NADP+ + 14(R),21(S/R)-diHDHA in the cytosol. CYP2E1 oxidises 14(R)-HDHA to 14(R),21(R)-diHDHA and 14(R),21(S)-diHDHA, no gene assigned.
- PC + PI:PITPNB → PC:PITPNB + PI in the Golgi membrane. PI is exchanged with PC by PITPNB, no gene assigned.
- O2 + H+ + NADPH + AA → NADP+ + H2O + 16-HETE in the endoplasmic reticulum lumen. Arachidonate is hydroxylated to 16-HETE by CYP(1), no gene assigned.
- 25(R) DHCA-CoA → 25(S) DHCA-CoA in the peroxisomal matrix. Isomerization of 25(R) DHCA-CoA to 25(S) DHCA-CoA, no gene assigned.
- 25(S) DHCA-CoA + O2 → 25(S) 3alpha,7alpha-dihydroxy-5beta-cholest-24-enoyl-CoA + H2O2 in the peroxisomal matrix. 25(S) DHCA-CoA is dehydrogenated to 25(S) 3alpha,7alpha-dihydroxy-5beta-cholest-24-enoyl-CoA (EC 1.3.3.6), no gene assigned.
- 25(S) 3alpha,7alpha-dihydroxy-5beta-cholest-24-enoyl-CoA + H2O → 3,7,24THCA-CoA in the peroxisomal matrix. 25(S) 3alpha,7alpha-dihydroxy-5beta-cholest-24-enoyl-CoA is hydrated to (24R, 25R) 3alpha,7alpha,24-trihydroxy-5beta-cholestanoyl-CoA (EC 4.2.1.107), no gene assigned.
- 3,7,24THCA-CoA → 3,7,24THCA-CoA in the peroxisomal matrix. Isomerization of 3,7,24THCA-CoA to (24R, 25R) 3alpha,7alpha,24-trihydroxy-5beta-cholestanoyl-CoA, no gene assigned.
- NAD+ + 3,7,24THCA-CoA → H+ + NADH + 3a,7a-dihydroxy-5b-cholest-24-one-CoA in the peroxisomal matrix. (24R, 25R) 3alpha,7alpha,24-trihydroxy-5beta-cholestanoyl-CoA is oxidized to 3alpha,7alpha-dihydroxy-5beta-cholest-24-one-CoA, no gene assigned.
- O2 + C26:0 CoA → H2O2 + trans-2,3-dehydrohexacosanoyl-CoA in the peroxisomal matrix. ACOX1 oxidizes C26:0 CoA (EC 1.3.3.6), no gene assigned.
- H2O + trans-2,3-dehydrohexacosanoyl-CoA → 3-hydroxyhexacosanoyl-CoA in the peroxisomal matrix. EHHADH hydrates trans-2,3-dehydrohexacosanoyl-CoA (EC 4.2.1.150, 4.2.1.74), no gene assigned.
- NAD+ + 3-hydroxyhexacosanoyl-CoA → H+ + NADH + 3-ketohexacosanoyl-CoA in the peroxisomal matrix. HSD17B4 dehydrogenates 3-hydroxyhexacosanoyl-CoA, no gene assigned.
- NAD+ + 3-hydroxyhexacosanoyl-CoA → H+ + NADH + 3-ketohexacosanoyl-CoA in the peroxisomal matrix. EHHADH dehydrogenates 3-hydroxyhexacosanoyl-CoA (EC 1.1.1.35), no gene assigned.
- H2O + trans-2,3-dehydrohexacosanoyl-CoA → 3-hydroxyhexacosanoyl-CoA in the peroxisomal matrix. HSD17B4 hydrates trans-2,3-dehydrohexacosanoyl-CoA (EC 4.2.1.150, 4.2.1.74), no gene assigned.
- RAN:GTP + SREBP1A,1C,2:Importin beta-1 → SREBP1A,1C,2 dimer + Importin-beta:Ran GTP complex in the nucleoplasm. SREBP1A,1C,2:Importin beta-1 dissociates, no gene assigned.
- MYS-LPA + H2O → Pi + 1-MMG in the mitochondrial matrix. ACP6 hydrolyses MYS-LPA (EC 3.1.3.106), no gene assigned.
- MAG,DAG + ATP → LPA,PA + ADP in the mitochondrial intermembrane space. AGK:Mg2+ phosphorylates MAG, DAG (EC 2.7.1.94), no gene assigned.
- phospho-p-Y389,400-RUFY1 + RAB5A:GTP + RAB4A:GTP + RAB14:GTP → p-Y389,400-RUFY1:p-Y389,400-RUFY1:RAB4A:GTP:RAB5:GTP:RAB14:GTP in the early endosome membrane. p-Y389,400-RUFY1 binds RAB4A:GTP, RAB5:GTP, RAB14:GTP, no gene assigned.
- DCA,CDCA,LCHA + NR1H4 → NR1H4:DCA,CDCA,LCHA in the nucleoplasm. NR1H4 binds DCA, CDCA, LCHA, no gene assigned.
- NCOA1,NCOA2,RXRA + NR1H4:DCA,CDCA,LCHA → NCOA1,2:RXRA:NR1H4:DCA,CDCA,LCHA in the nucleoplasm. NR1H4:DCA,CDCA,LCHA binds RXRA and NCOA1,2, no gene assigned.
- NAD+ + PREG → H+ + NADH + pregn-5-ene-3,20-dione in the cytosol. Pregnenolone is dehydrogenated to form pregn-5-ene-3,20-dione (EC 1.1.1.145), no gene assigned.
- pregn-5-ene-3,20-dione → P4 in the cytosol. Pregn-5-ene-3,20-dione isomerizes to progesterone (EC 5.3.3.1), no gene assigned.
- H+ + NADPH + P4 + O2 → H2O + NADP+ + 11DCORST in the cytosol. CYP21A2 21-hydroxylates PROG, no gene assigned.
- H+ + NADPH + P4 + O2 → H2O + NADP+ + 17aHPROG in the cytosol. CYP17A1 17-hydroxylates P4 to 17aHPROG (EC 1.14.14.19, 1.14.14.32), no gene assigned.
- H+ + 17aHPROG + NADPH + O2 → H2O + NADP+ + 11-deoxycortisol in the cytosol. CYP21A2 oxidises 17HPROG, no gene assigned.
- H+ + 17aHPROG + NADPH + O2 → H2O + NADP+ + ANDST + CH3CHO in the cytosol. CYP17A1 cleaves 17aHPROG to ANDST (EC 1.14.14.19, 1.14.14.32), no gene assigned.
- H+ + ANDST + NADPH → TEST + NADP+ in the cytosol. HSD17B3-like proteins reducde ANDST to TEST (EC 1.1.1.64), no gene assigned.
- TEST + H+ + NADPH → NADP+ + DHTEST in the cytosol. SRD5A2 dehydrogenates TEST to DHTEST (EC 1.3.99.5), no gene assigned.
- TEST + H+ + NADPH + O2 → EST17b + H2O + NADP+ + HCOOH in the cytosol. CYP19A1 hydroxylates TEST to EST17b, no gene assigned.
- EST17b + NADP+ → H+ + NADPH + E1 in the cytosol. HSD17B2 oxidises estradiol (EST17b) to estrone (E1) (EC 1.1.1.62), no gene assigned.
- H+ + NADPH + E1 → EST17b + NADP+ in the cytosol. HSD17B1 hydrogenates E1 to EST17b (EC 1.1.1.62), no gene assigned.
- EST17b + NADP+ → H+ + NADPH + E1 in the cytosol. HSD17B14 tetramer oxidises estradiol (EST17b) to estrone (E1) (EC 1.1.1.62), no gene assigned.
- EST17b + NADP+ → H+ + NADPH + E1 in the cytosol. HSD17B11 dehydrogenates EST17b to E1 (EC 1.1.1.62), no gene assigned.
- TEST + H+ + NADPH → NADP+ + DHTEST in the cytosol. SRD5A1 dehydrogenates TEST to DHTEST (EC 1.3.99.5), no gene assigned.
- TEST + H+ + NADPH → NADP+ + DHTEST in the cytosol. SRD5A3 dehydrogenates TEST to DHTEST (EC 1.3.99.5), no gene assigned.
- 3 H+ + ANDST + 3 NADPH + 3 O2 → 4 H2O + 4 H+ + 3 NADP+ + E1 + HCOOH in the cytosol. CYP19A1 hydroxylates ANDST to E1, no gene assigned.
- 2AG + acyl-CoA → DAG + CoA-SH in the cytosol. MOGAT1,2,3 transfer acyl group from acyl-CoA to 2-acylglycerol to form DAG (EC 2.3.1.22), no gene assigned.
- FACoA + DAG → CoA-SH + TAG in the cytosol. 1,2-diacyl-glycerol + acyl-CoA => triacylglycerol + CoASH [DGAT1] (EC 2.3.1.20), no gene assigned.
- H2O + TAG → DAG + LCFA(-) + H+ in the cytosol. PNPLA5 hydrolyzes TAG (EC 3.1.1.3), no gene assigned.
- FACoA + DAG → CoA-SH + TAG in the cytosol. 1,2-diacyl-glycerol + acyl-CoA => triacylglycerol + CoASH [DGAT2] (EC 2.3.1.20), no gene assigned.
- CoA-SH + CCA,CDCA + ATP → H2O + choloyl-CoA; chenodeoxycholoyl-CoA + AMP + PPi in the cytosol. Cytosolic cholate and chenodeoxycholate are conjugated with Coenzyme A (SLC27A5 BACS) (EC 6.2.1.3), no gene assigned.
- choloyl-CoA; chenodeoxycholoyl-CoA + Gly, TAU → CoA-SH + bile salts in the cytosol. Cytosolic chenodeoxycholoyl-CoA or choloyl-CoA are conjugated with glycine or taurine, no gene assigned.
- CoA-SH + ATP + bempedoic acid → ETC-1002-CoA + AMP + PPi in the cytosol. SLC27A2 ligates CoA to bempedoic acid to form ETC-1002-CoA (EC 6.2.1.3), no gene assigned.
- ETC-1002-CoA + ACLY tetramer → ACLY tetramer:ETC-1002-CoA in the cytosol. ACLY tetramer binds ETC-1002-CoA, no gene assigned.
- CoA-SH + CIT + ATP → Pi + OA + Ac-CoA + ADP in the cytosol. ACLY tetramer transforms CIT to Ac-CoA (EC 2.3.3.8), no gene assigned.
- ACA-CoA + H2O + Ac-CoA → CoA-SH + H+ + bHMG-CoA in the cytosol. HMGCS1 condenses Ac-CoA and ACA-CoA to form bHMG-CoA (EC 2.3.3.10), no gene assigned.
- 2 H+ + bHMG-CoA + 2 NADPH → CoA-SH + 2 NADP+ + MVA in the cytosol. HMGCR dimer reduces bHMG-CoA to MVA (EC 1.1.1.34), no gene assigned.
- ATP + MVA → H+ + MVA5P + ADP in the cytosol. Mevalonate is phosphorylated to mevalonate-5-phosphate (EC 2.7.1.36), no gene assigned.
- MVA5P + ATP → MVA5PP + ADP in the cytosol. Mevalonate-5-phosphate is further phosphorylated (EC 2.7.4.2), no gene assigned.
- ATP + MVA5PP → Pi + IPPP + ADP in the cytosol. MVD decarboxylates MVA5PP to IPPP (EC 4.1.1.33), no gene assigned.
- DMAPP + IPPP → GPP + PPi in the cytosol. FDPS dimer transfers IPPP to DMAPP (EC 2.5.1.1), no gene assigned.
- GPP + IPPP → FAPP + PPi in the cytosol. FDPS dimer transfers IPPP to GPP (EC 2.5.1.10), no gene assigned.
- 2 FAPP → PSQPP + PPi in the cytosol. Two FAPP molecules dimerize to form presqualene diphosphate (EC 2.5.1.21), no gene assigned.
- H2O + PSQPP → PSMP + Pi + H+ in the cytosol. Phospholipid phosphatase 6 hydrolyses Presqualene diphosphate to presqualene monophosphate, no gene assigned.
- H+ + PSQPP + NADPH → NADP+ + SQNE + PPi in the cytosol. Reduction of presqualene diphosphate to form squalene (EC 2.5.1.21), no gene assigned.
- H+ + NADPH + SQNE + O2 → H2O + NADP+ + SQOX in the cytosol. Squalene is oxidized to its epoxide (EC 1.14.14.17), no gene assigned.
- GPP + IPPP → FAPP + PPi in the cytosol. GGPS1 hexamer transfers IPPP to GPP (EC 2.5.1.10), no gene assigned.
- IPPP → DMAPP in the cytosol. Isopentenyl pyrophosphate rearranges to dimethylallyl pyrophosphate (EC 5.3.3.2), no gene assigned.
- DMAPP + IPPP → GPP + PPi in the cytosol. GGPS1 hexamer transfers IPPP to DMAPP (EC 2.5.1.1), no gene assigned.
- CoA-SH + ATP + PALM → PALM-CoA + H2O + AMP + PPi in the cytosol. ACSL1,3,5,6 ligate CoA to PALM to form PALM-CoA (EC 6.2.1.3), no gene assigned.
- PALM-CoA + atROL → CoA-SH + atR-PALM in the cytosol. AWAT2 transfers PALM from PALM-CoA to atROL, forming atR-PALM (EC 2.3.1.76), no gene assigned.
- CoA-SH + VLCFA + ATP → VLCFA-CoA + AMP + PPi in the cytosol. ACSBG1,2 ligates CoA-SH to VLCFA, forming VLCFA-CoA, no gene assigned.
- CoA-SH + ACA + ATP → ACA-CoA + AMP + PPi in the cytosol. AACS ligates CoA-SH to ACA, forming ACA-CoA (EC 6.2.1.16), no gene assigned.
- CoA-SH + 3,7,24THCA + ATP → H2O + 3,7,24THCA-CoA + AMP + PPi in the cytosol. 3,7,24THCA is conjugated with Coenzyme A (SLC27A5 BACS) (EC 6.2.1.3), no gene assigned.
- CoA-SH + ATP + DHCA → 25(R) DHCA-CoA + AMP + PPi in the cytosol. DHCA is conjugated with Coenzyme A (SLC27A2 VLCS) (EC 6.2.1.3), no gene assigned.
- CoA-SH + ATP + AA → AA-CoA + H2O + AMP + PPi in the cytosol. ACSL3,4 ligate CoA to AA to form AA-CoA (EC 6.2.1.3), no gene assigned.
- AA-CoA + H+ + Mal-CoA → CoA-SH + 3ODCT-CoA + CO2 in the cytosol. ELOVL1,2,3,5 elongate AA-CoA and Mal-CoA to 3ODCT-CoA (EC 2.3.1.199), no gene assigned.
- CoA-SH + 3,7,24THCA + ATP → H2O + 3,7,24THCA-CoA + AMP + PPi in the cytosol. 3,7,24THCA is conjugated with Coenzyme A (SLC27A2 VLCS) (EC 6.2.1.3), no gene assigned.
- CoA-SH + ATP + THCA → 25(R) THCA-CoA + AMP + PPi in the cytosol. THCA is conjugated with Coenzyme A (SLC27A5 BACS) (EC 6.2.1.3), no gene assigned.
- CoA-SH + ATP + THCA → 25(R) THCA-CoA + AMP + PPi in the cytosol. THCA is conjugated with Coenzyme A (SLC27A2 VLCS) (EC 6.2.1.3), no gene assigned.
- CoA-SH + ATP + DHCA → 25(R) DHCA-CoA + AMP + PPi in the cytosol. DHCA is conjugated with Coenzyme A (SLC27A5 BACS) (EC 6.2.1.3), no gene assigned.
- PALM-CoA + 2 H+ + 2 NADPH → CoA-SH + 2 NADP+ + HXOL in the cytosol. FAR2 reduces PalmCoA to HXOL, no gene assigned.
- PALM-CoA + HXOL → CoA-SH + PALM-PALM in the cytosol. AWAT2 transfers PALM from PALM-CoA to HXOL, forming palmityl palmitate ester (EC 2.3.1.75), no gene assigned.
- PALM-CoA + 2 H+ + 2 NADPH → CoA-SH + 2 NADP+ + HXOL in the cytosol. FAR1 reduces PalmCoA to HXOL, no gene assigned.
- PALM-CoA + H+ + Mal-CoA → CoA-SH + CO2 + 3OOD-CoA in the cytosol. ELOVL3,6,7 elongate PALM-CoA and Mal-CoA to 3OOD-CoA (EC 2.3.1.199), no gene assigned.
- H+ + NADPH + 3OOD-CoA → 3HODC-CoA + NADP+ in the cytosol. HSD17B3,12 hydrogenates 3OOD-CoA to 3HODC-CoA (EC 1.1.1.330), no gene assigned.
- bHMG-CoA → ACA + Ac-CoA in the cytosol. HMGCLL1:Mg2+ cleaves bHMG-CoA to Ac-CoA and ACA (EC 4.1.3.4), no gene assigned.
- 14 H+ + 14 NADPH + Ac-CoA + 7 Mal-CoA → 6 H2O + 8 CoA-SH + 14 NADP+ + 7 CO2 + PALM in the cytosol. Conversion of malonyl-CoA and acetyl-CoA to palmitate (EC 2.3.1.85), no gene assigned.
- HCO3- + ATP + Ac-CoA → Pi + H+ + Mal-CoA + ADP in the cytosol. Formation of Malonyl-CoA from Acetyl-CoA (liver) (EC 6.4.1.2), no gene assigned.
- ICS-CoA + H+ + Mal-CoA → CoA-SH + CO2 + 3ODC-CoA in the cytosol. ELOVL7 elongates ICS-CoA and Mal-CoA to 3ODC-CoA (EC 2.3.1.199), no gene assigned.
- 2 Ac-CoA → ACA-CoA + H2O + CoA-SH in the cytosol. ACAT2 condenses 2 Ac-CoA to form ACA-CoA (EC 2.3.1.9), no gene assigned.
- Ac-CoA + Cho → CoA-SH + AcCho in the cytosol. Cho is acetylated to AcCho by CHAT (EC 2.3.1.6), no gene assigned.
- HCO3- + ATP + Ac-CoA → Pi + H+ + Mal-CoA + ADP in the cytosol. Btn-ACACB:2Mn2+ polymer carboxylates Ac-CoA to form Mal-CoA (EC 6.4.1.2), no gene assigned.
- HCO3- + ATP + Ac-CoA → Pi + H+ + Mal-CoA + ADP in the cytosol. Btn-ACACA:2Mn2+ polymer carboxylates Ac-CoA to form Mal-CoA (EC 6.4.1.2), no gene assigned.
- LCFA(-) + FABPs → FABPs:LCFA in the cytosol. FABPs bind LCFAs, no gene assigned.
- PI3P + PLEKHA4,(5,6) → PLEKHA4,(5,6):PI3P in the plasma membrane. PLEKHA4,(5,6) bind PI3P, no gene assigned.
- H+ + 5beta-cholestan-7alpha-ol-3-one + NADPH → 5beta-cholestan-3alpha,7alpha-diol + NADP+ in the cytosol. 5beta-cholestan-7alpha-ol-3-one is reduced to 5beta-cholestan-3alpha, 7alpha-diol (EC 1.1.1.2), no gene assigned.
- PI(3,4)P2 + PTPN13:PLEKHA1,2 → PTPN13:PLEKHA1,2:PIP2 in the plasma membrane. PTPN13:PLEKHA1,2 bind PI(3,4)P2, no gene assigned.
- 2 H2O + 2 LTA4 + O2 → 2 LXB4 in the cytosol. ALOX12 oxidises LTA4 to LXB4, no gene assigned.
- FAD + 4-cis-decenoyl-CoA → 2-trans-4-cis-decadienoyl-CoA + FADH2 in the mitochondrial matrix. dehydrogenation of 4-cis-decenoyl-CoA to form 2-trans-4-cis-decadienoyl-CoA (EC 1.3.99.3), no gene assigned.
- 2-trans-4-cis-decadienoyl-CoA + H+ + NADH → 3-trans-decenoyl-CoA + NAD+ in the mitochondrial matrix. Reduction of 2-trans-4-cis-decadienoyl-CoA to form 3-trans-decenoyl-CoA, no gene assigned.
- 3-trans-decenoyl-CoA → tdec2-CoA in the mitochondrial matrix. Isomerization of 3-trans-decenoyl-CoA to form trans-dec-2-enoyl-CoA, no gene assigned.
- tdec2-CoA + H2O → (S)-Hydroxydecanoyl-CoA in the mitochondrial matrix. trans-Dec-2-enoyl-CoA+H2O => (S)-Hydroxydecanoyl-CoA (EC 4.2.1.17), no gene assigned.
- (S)-Hydroxydecanoyl-CoA + NAD+ → 3-Oxodecanoyl-CoA + H+ + NADH in the mitochondrial matrix. (S)-Hydroxydecanoyl-CoA+NAD => 3-Oxodecanoyl-CoA+NADH+H (EC 1.1.1.35), no gene assigned.
- 3-Oxodecanoyl-CoA + CoA-SH → Octanoyl-CoA + Ac-CoA in the mitochondrial matrix. 3-Oxodecanoyl-CoA+CoA-SH => Octanoyl-CoA + acetyl-CoA (EC 2.3.1.16), no gene assigned.
- 2 Ac-CoA → ACA-CoA + CoA-SH in the mitochondrial matrix. 2 acetyl-CoA <=> acetoacetyl-CoA + CoA (EC 2.3.1.9), no gene assigned.
- ACA-CoA + CoA-SH → 2 Ac-CoA in the mitochondrial matrix. acetoacetyl-CoA + CoA <=> 2 acetyl-CoA (EC 2.3.1.9), no gene assigned.
- acyl-CoA + Ac-CoA → CoA-SH + 3OA-CoA in the mitochondrial matrix. ACAA2 tetramer transfers acyl group from Ac-CoA to acyl-CoA forming 3OA-CoA and CoA-SH (EC 2.3.1.16), no gene assigned.
- CoA-SH + 3-Oxotetradecanoyl-CoA → LAU-CoA + Ac-CoA in the mitochondrial matrix. 3-Oxotetradecanoyl-CoA+CoA-SH => Lauroyl-CoA + acetyl-CoA (EC 2.3.1.16), no gene assigned.
- ACA-CoA + Ac-CoA → CoA-SH + HMG CoA in the mitochondrial matrix. acetoacetyl-CoA+acetyl-CoA => HMG-CoA + CoASH (EC 2.3.3.10), no gene assigned.
- CoA-SH + 3-Oxododecanoyl-CoA → Ac-CoA + DEC-CoA in the mitochondrial matrix. 3-Oxododecanoyl-CoA+CoA-SH => Decanoyl-CoA + acetyl-CoA (EC 2.3.1.16), no gene assigned.
- H+ + FAD + DEC-CoA → tdec2-CoA + FADH2 in the mitochondrial matrix. Decanoyl-CoA+FAD => trans-Dec-2-enoyl-CoA+FADH2 (EC 1.3.99.3), no gene assigned.
- NADPH + tdec2-CoA + H+ → NADP+ + DEC-CoA in the mitochondrial matrix. MECR dimer reduces tdec2-CoA to DEC-CoA (EC 1.3.1.38), no gene assigned.
- C8-C18 Acyl-CAR + CoA-SH → C8-C18 Acyl-CoA + CAR in the mitochondrial matrix. CPT2 converts acylcarnitine to acyl-CoA, no gene assigned.
- CoA-SH + 3-Oxopalmitoyl-CoA → MYS-CoA + Ac-CoA in the mitochondrial matrix. 3-Oxopalmitoyl-CoA+CoA-SH => myristoyl-CoA+acetyl-CoA (EC 2.3.1.16), no gene assigned.
- MYS-CoA + H+ + FAD → trans-Tetradec-2-enoyl-CoA + FADH2 in the mitochondrial matrix. myristoyl-CoA+FAD => trans-tetradec-2-enoyl-CoA+FADH2 (EC 1.3.99.3), no gene assigned.
- trans-Tetradec-2-enoyl-CoA + H2O → (S)-3-Hydroxytetradecanoyl-CoA in the mitochondrial matrix. trans-Tetradec-2-enoyl-CoA+H2O => (S)-3-Hydroxytetradecanoyl-CoA (EC 4.2.1.17), no gene assigned.
- (S)-3-Hydroxytetradecanoyl-CoA + NAD+ → H+ + NADH + 3-Oxotetradecanoyl-CoA in the mitochondrial matrix. (S)-3-Hydroxytetradecanoyl-CoA+NAD => 3-Oxotetradecanoyl-CoA+NADH+H (EC 1.1.1.35), no gene assigned.
- CoA-SH + ATP + CH3COO- → AMP + PPi + Ac-CoA in the mitochondrial matrix. ACSS3 ligates CoA to CH3COO- (EC 6.2.1.1), no gene assigned.
- CoA-SH + 3-Oxooctanoyl-CoA → Ac-CoA + HX-CoA in the mitochondrial matrix. 3-Oxooctanoyl-CoA+CoA-SH => Hexanoyl-CoA + acetyl-CoA (EC 2.3.1.16), no gene assigned.
- H+ + FAD + HX-CoA → trans-Hex-2-enoyl-CoA + FADH2 in the mitochondrial matrix. Hexanoyl-CoA+FAD => trans-Hex-2-enoyl-CoA+FADH2 (EC 1.3.99.3), no gene assigned.
- trans-Hex-2-enoyl-CoA + H2O → (S)-Hydroxyhexanoyl-CoA in the mitochondrial matrix. trans-Hex-2-enoyl-CoA+H2O<=>(S)-Hydroxyhexanoyl-CoA (EC 4.2.1.17), no gene assigned.
- (S)-Hydroxyhexanoyl-CoA + NAD+ → H+ + NADH + 3-Oxohexanoyl-CoA in the mitochondrial matrix. (S)-Hydroxyhexanoyl-CoA+NAD => 3-Oxohexanoyl-CoA+NADH+H (EC 1.1.1.35), no gene assigned.
- CoA-SH + 3-Oxohexanoyl-CoA → Ac-CoA + BT-CoA in the mitochondrial matrix. 3-Oxohexanoyl-CoA+CoA-SH => Butanoyl-CoA + acetyl-CoA (EC 2.3.1.16), no gene assigned.
- H+ + FAD + BT-CoA → Crotonoyl-CoA + FADH2 in the mitochondrial matrix. Butanoyl-CoA+FAD => Crotonoyl-CoA+FADH2 (EC 1.3.99.3), no gene assigned.
- H2O + Crotonoyl-CoA → 3HB-CoA in the mitochondrial matrix. Crotonoyl-CoA+H2O => (S)-3-Hydroxybutanoyl-CoA (EC 4.2.1.17), no gene assigned.
- 3HB-CoA + NAD+ → ACA-CoA + H+ + NADH in the mitochondrial matrix. (S)-Hydroxybutanoyl-CoA+NAD => Acetoacetyl-CoA+NADH+H (EC 1.1.1.35), no gene assigned.
- VLCFA + CoA-SH + ATP → AMP + PPi + VLCFA-CoA in the mitochondrial matrix. ACSF3 ligates CoA-SH to VLCFA, no gene assigned.
- MCFA + CoA-SH + ATP → AMP + MCFA-CoA + PPi in the mitochondrial matrix. ACSF2 ligates CoA-SH to MCFA (EC 6.2.1.3), no gene assigned.
- HMG CoA → ACA + Ac-CoA in the mitochondrial matrix. HMG CoA => acetoacetic acid + acetyl CoA (EC 4.1.3.4), no gene assigned.
- H+ + ACA + NADH → NAD+ + bHBA in the mitochondrial matrix. acetoacetic acid + NADH + H+ <=> beta-hydroxybutyrate + NAD+ (EC 1.1.1.30), no gene assigned.
- NAD+ + bHBA → H+ + ACA + NADH in the mitochondrial matrix. D-beta hydroxybutyrate+NAD+ <=> acetoacetate+NADH+H+ (EC 1.1.1.30), no gene assigned.
- ACA + SUCC-CoA → SUCCA + ACA-CoA in the mitochondrial matrix. OXCT dimers transfer CoA from SUCC-CoA to ACA, forming ACA-CoA (EC 2.8.3.5), no gene assigned.
- LAU-CoA + H+ + FAD → 2-trans-Dodecenoyl-CoA + FADH2 in the mitochondrial matrix. lauroyl-CoA+FAD => 2-trans-Dodecenoyl-CoA+FADH2 (EC 1.3.99.3), no gene assigned.
- H2O + 2-trans-Dodecenoyl-CoA → (S)-3-Hydroxydodecanoyl-CoA in the mitochondrial matrix. 2-trans-Dodecenoyl-CoA+H2O =>( S)-3-Hydroxydodecanoyl-CoA (EC 4.2.1.17), no gene assigned.
- (S)-3-Hydroxydodecanoyl-CoA + NAD+ → H+ + NADH + 3-Oxododecanoyl-CoA in the mitochondrial matrix. (S)-3-Hydroxydodecanoyl-CoA+NAD => 3-Oxododecanoyl-CoA+NADH+H (EC 1.1.1.35), no gene assigned.
- Octanoyl-CoA + H+ + FAD → FADH2 + trans-Oct-2-enoyl-CoA in the mitochondrial matrix. Octanoyl-CoA+FAD => trans-Oct-2-enoyl-CoA+FADH2 (EC 1.3.99.3), no gene assigned.
- H2O + trans-Oct-2-enoyl-CoA → (S)-Hydroxyoctanoyl-CoA in the mitochondrial matrix. trans-Oct-2-enoyl-CoA+H2O => (S)-Hydroxyoctanoyl-CoA (EC 4.2.1.17), no gene assigned.
- (S)-Hydroxyoctanoyl-CoA + NAD+ → H+ + 3-Oxooctanoyl-CoA + NADH in the mitochondrial matrix. (S)-Hydroxyoctanoyl-CoA+NAD => 3-Oxooctanoyl-CoA+NADH+H (EC 1.1.1.35), no gene assigned.
- O2 + 2 NADH + LA-CoA → 2 H2O + 2 NAD+ + GLA-CoA in the endoplasmic reticulum lumen. Desaturation of Linoleoyl-CoA to gamma-linolenoyl-CoA (EC 1.14.19.3), no gene assigned.
- 2 NADPH + GLA-CoA + Malonyl-CoA → 2 NADP+ + H2O + CoA-SH + DGL-CoA + CO2 in the endoplasmic reticulum lumen. Elongation of gamma-lenolenoyl-CoA to dihomo-gamma-lenolenoyl-CoA (EC 2.3.1.199), no gene assigned.
- O2 + 2 NADH + DGL-CoA → 2 H2O + 2 NAD+ + AA-CoA in the endoplasmic reticulum lumen. Desaturation of dihomo-gamma-lenolenoyl-CoA to arachidonoyl-CoA, no gene assigned.
- 2 NADPH + AA-CoA + Malonyl-CoA → DTA-CoA + H2O + CoA-SH + CO2 in the endoplasmic reticulum lumen. Elongation of arachidonyl-CoA to docosatetraenoyl-CoA (EC 2.3.1.199), no gene assigned.
- DTA-CoA + 2 NADPH + Malonyl-CoA → H2O + TTA-CoA + CoA-SH + CO2 in the endoplasmic reticulum lumen. Elongation of docosatetraenoyl-CoA to tetracosatetraenoyl-CoA (EC 2.3.1.199), no gene assigned.
- O2 + 2 NADH + TTA-CoA → TPA-CoA + 2 H2O + 2 NAD+ in the endoplasmic reticulum lumen. Desaturation of tetracosatetraenoyl-CoA to tetracosapentaenoyl-CoA (EC 1.14.19.3), no gene assigned.
- O2 + 2 NADH + ALA-CoA → 2 H2O + SDA-CoA + 2 NAD+ in the endoplasmic reticulum lumen. Desaturation of alpha-linoleoyl-CoA to Stearidonoyl-CoA (EC 1.14.19.3), no gene assigned.
- SDA-CoA + 2 NADPH + Malonyl-CoA → 2 NADP+ + H2O + CoA-SH + CO2 + ETA-CoA in the endoplasmic reticulum lumen. Elongation of stearidonoyl-CoA to eicosatetraenoyl-CoA (EC 2.3.1.199), no gene assigned.
- O2 + 2 NADH + ETA-CoA → 2 H2O + 2 NAD+ + EPA-CoA in the endoplasmic reticulum lumen. Desaturation of eicosatetraenoyl-CoA to eicosapentaenoyl-CoA, no gene assigned.
- 2 NADPH + Malonyl-CoA + EPA-CoA → 2 NADP+ + DPA-CoA + H2O + CoA-SH + CO2 in the endoplasmic reticulum lumen. Elongation of eicosapentaenoyl-CoA to docosapentaenoyl-CoA (EC 2.3.1.199), no gene assigned.
- DPA-CoA + 2 NADPH + Malonyl-CoA → TPA-CoA + 2 NADP+ + H2O + CoA-SH + CO2 in the endoplasmic reticulum lumen. Elongation of docosapentaenoyl-CoA to tetracosapentaenoyl-CoA (EC 2.3.1.199), no gene assigned.
- H+ + NADPH + 14(S)-HDHA + O2 → H2O + NADP+ + 14(S),21(S/R)-diHDHA in the cytosol. CYP2E1 oxidises 14(S)-HDHA to 14(S),21(R)-diHDHA and 14(S),21(S)-diHDHA, no gene assigned.
- 1,25(OH)2D + VDR → 1,25(OH)2D:VDR in the nucleoplasm. 1,25(OH)2D binds VDR, no gene assigned.
- H+ + 5beta-cholestan-7alpha,12alpha,27-triol-3-one + NADPH → NADP+ + 5beta-cholestan-3alpha,7alpha,12alpha,27-tetrol in the cytosol. 5Beta-cholestan-7alpha,12alpha,27-triol-3-one is reduced to 5beta-cholestan-3alpha,7alpha,12alpha,27-tetrol (EC 1.1.1.2), no gene assigned.
- DPAn-3 + O2 → 7-HDPAn-3 in the cytosol. ALOX5 oxidises DPAn-3 to 7-HDPAn-3, no gene assigned.
- H2O + mobilized GM1 → Gal + mobilized GM2 in the lysosomal lumen. Beta-galactosidases hydrolyse mobilized GM1 to mobilized GM2 (EC 3.2.1.23), no gene assigned.
- DPAn-6 + O2 → 17(S)-HDPAn-6, 10(S),17(S)-diHDPAn-6 in the cytosol. ALOX15 oxidises DPAn-6 to 17(S)-HDPAn-6 and 10(S),17(S)-diHDPAn-6 (EC 1.13.11.33), no gene assigned.
- MCFA-CoA, LCFA-CoA + DBI, (ACBD7) → DBI,ACBD7:MCFA-CoA,LCFA-CoA in the endoplasmic reticulum lumen. DBI, ACBD7 bind MCFA-CoA and LCFA-CoA, no gene assigned.
- ZYMOL → CHdOL in the endoplasmic reticulum membrane. Zymosterol is isomerized to cholesta-7,24-dien-3beta-ol (EC 5.3.3.1), no gene assigned.
- H2O + PALM-CoA → H+ + CoA-SH + PALM in the lysosomal lumen. PPT2 hydrolyses PALMCoA to PALM, no gene assigned.
- PSAP(195-273):Gb4Cer:PE + H2O → PSAP(195-273):Gb3Cer:PE + GalNAc in the lysosomal lumen. bHEXA,bHEXB hydrolyze PSAP(195-273):Gb4Cer:PE (EC 3.2.1.52), no gene assigned.
- H2O + PSAP(195-273):Gb3Cer:PE → PSAP(195-273):LacCer:PE + Gal in the lysosomal lumen. GLA hydrolyzes PSAP(195-273):Gb3Cer:PE (EC 3.2.1.22), no gene assigned.
- Thrsp + Mid1ip1 → MID1IP1:THRSP in the cytosol. MID1IP1 binds THRSP, no gene assigned.
- FAD + BH-CoA → DHB-CoA + FADH2 in the mitochondrial matrix. ACAD11 dehydrogenates BH-CoA (EC 1.3.99.3), no gene assigned.
- SUMF2 + SUMF1 → SUMF1:SUMF2 in the endoplasmic reticulum lumen. SUMF2 binds SUMF1, inhibiting SUMF1-mediated activation of arylsulfatases, no gene assigned.
- 2 SREBF1A,1C,2 cleaved by S2P → SREBP1A,1C,2 dimer in the cytosol. SREBP1A,1C,2 binds SREBP1A,1C,2 forming dimers, no gene assigned.
- Importin subunit beta-1 + SREBP1A,1C,2 dimer → SREBP1A,1C,2:Importin beta-1 in the cytosol. SREBP1A,1C,2 binds Importin beta-1, no gene assigned.
- 4,8-dimethylnonanoyl-CoA + CAR → 4,8-dimethylnonanoylcarnitine + CoA-SH in the peroxisomal matrix. 4,8-dimethylnonanoyl-CoA + carnitine => 4,8-dimethylnonanoylcarnitine + CoASH (EC 2.3.1.137), no gene assigned.
- H+ + NADPH + 4,4DMCHtOL → 14DMLANOL + NADP+ in the nuclear envelope. 4,4-dimethylcholesta-8(9),14,24-trien-3beta-ol is reduced to 4,4-dimethylcholesta-8(9),24-dien-3beta-ol [LBR] (EC 1.3.1.70), no gene assigned.
- DPAn-3 + O2 → 17-HDPAn-3 in the cytosol. Ac-PTGS2 dimer oxidises DPAn-3 to 17-HDPAn-3, no gene assigned.
- PSAP(195-273):GM3:PE + H2O → Neu5Ac + PSAP(195-273):LacCer:PE in the lysosomal lumen. NEU1,4 hydrolyze PSAP(195-273):GM3:PE (EC 3.2.1.18), no gene assigned.